Nucleotides in Mus musculus
Subsystem of 1752-0509-4-140-s5 (pvilaca/metabolicmodels), a genome-scale metabolic model of Mus musculus. It holds 164 reactions and 102 genes.

- AMP C10H12N5O7P + ATP C10H12N5O13P3 <=> 2 ADP C10H12N5O10P2 in the cytosol. Adenylate kinase (EC 2.7.4.3), encoded by (Ak7) or (Ak1) or (Ak5) or (Ak5).
- AMP C10H12N5O7P + GTP C10H12N5O14P3 <=> ADP C10H12N5O10P2 + GDP C10H12N5O11P2 in the cytosol. Adentylate kinase (GTP) (EC 2.7.4.10, 2.7.4.4), encoded by (Ak5) or (Ak5).
- AMP C10H12N5O7P + GTP C10H12N5O14P3 <=> ADP C10H12N5O10P2 + GDP C10H12N5O11P2 in the mitochondrion. Adentylate kinase  GTP (EC 2.7.4.10, 2.7.4.4), encoded by Ak3.
- ATP C10H12N5O13P3 => CAMP C10H11N5O6P + Diphosphate in the cytosol. Adenylate cyclase (EC 4.6.1.1), encoded by (Adcy6) or (Adcy10) or (Adcy3) or (Adcy6) or (Adcy8) or (Adcy2) or (Adcy7) or (Adcy1) or (Adcy4) or (Adcy9) or (Adcy5).
- CAMP C10H11N5O6P + H2O => AMP C10H12N5O7P + H+ in the cytosol. 3',5'-cyclic-nucleotide phosphodiesterase (EC 3.1.4.17, 3.1.4.53), encoded by (Pde3a) or (Pde4b) or (Pde8a) or (Pde1b) or (Pde7a) or (Pde4c) or (Pde7a) or (Pde1c) or (Pde4d) or (Pde1a) or (Pde3b) or (Pde8b) or (Pde10a) or (Pde8a) or (Pde3b) or or (Pde2a) or (Pde1a) or (Pde8a) or (Pde11a) or (Pde7b) or (Pde8a) or (Pde8a).
- Adenosine + ATP C10H12N5O13P3 => ADP C10H12N5O10P2 + AMP C10H12N5O7P + H+ in the cytosol. Adenosine kinase (EC 2.7.1.20, 2.7.1.74), encoded by (Adk) or (Adk).
- Adenosine + ATP C10H12N5O13P3 => ADP C10H12N5O10P2 + AMP C10H12N5O7P + H+ in the mitochondrion. Adenosine kinase, mitochondria (EC 2.7.1.20, 2.7.1.74), no gene assigned.
- ADPglucose C16H23N5O15P2 + H2O => AMP C10H12N5O7P + D-Glucose 1-phosphate + 2 H+ in the cytosol. ADPglucose diphosphatase (EC 3.6.1.13, 3.6.1.21, 3.6.1.9), encoded by Nudt5.
- Adenosine-5'-Diphosphate-D-Mannose + H2O => AMP C10H12N5O7P + 2 H+ + D-Mannose 1-phosphate in the cytosol. ADPmannose diphosphatase (EC 3.6.1.21), encoded by Nudt5.
- ADPribose C15H21N5O14P2 + H2O => AMP C10H12N5O7P + 2 H+ + Alpha-D-Ribose 5-phosphate in the cytosol. ADPribose diphosphatase (EC 3.6.1.13), encoded by Nudt5.
- ADPribose C15H21N5O14P2 + H2O => AMP C10H12N5O7P + 2 H+ + Alpha-D-Ribose 5-phosphate in the mitochondrion. ADPribose diphosphatase (mitochondrial) (EC 3.6.1.13), encoded by (Nudt9) or (Nudt9) or (Nudt9).
- AMP C10H12N5O7P + H+ + H2O => IMP C10H11N4O8P + Ammonium in the cytosol. Adenosine monophosphate deaminase (EC 3.5.4.17, 3.5.4.6), encoded by (Ampd2) or (Ampd1) or (Ampd2) or (Ampd3) or (Ampd2).
- asp-L(c) + GTP C10H12N5O14P3 + IMP C10H11N4O8P => N6-(1,2-Dicarboxyethyl)-AMP + GDP C10H12N5O11P2 + 2 H+ + Phosphate in the cytosol. Adenylosuccinate synthase (EC 6.3.4.4), encoded by (Adss2) or (Adss1) or (Adss1).
- N6-(1,2-Dicarboxyethyl)-AMP => AMP C10H12N5O7P + Fumarate in the cytosol. ADSL1, encoded by (Adsl) or (Adsl).
- H2O + IMP C10H11N4O8P + NAD+ => H+ + NADH + Xanthosine 5'-phosphate in the cytosol. IMP dehydrogenase (EC 1.1.1.205), encoded by (Impdh1) or (Impdh2) or (Impdh1).
- ATP C10H12N5O13P3 + gln-L(c) + H2O + Xanthosine 5'-phosphate => AMP C10H12N5O7P + glu-L(c) + GMP C10H12N5O8P + 2 H+ + Diphosphate in the cytosol. GMP synthase (EC 6.3.5.2), encoded by Gmps.
- ATP C10H12N5O13P3 + GMP C10H12N5O8P <=> ADP C10H12N5O10P2 + GDP C10H12N5O11P2 in the cytosol. Guanylate kinase (GMP:ATP) (EC 2.7.4.8), encoded by Guk1.
- GMP C10H12N5O8P + 2 H+ + NADPH => IMP C10H11N4O8P + NADP+ + Ammonium in the cytosol. GMP reductase (EC 1.7.1.7), encoded by (Gmpr) or (Gmpr2) or (Gmpr2) or (Gmpr2).
- GMP C10H12N5O8P + H2O => Guanosine + Phosphate in the cytosol. 5'-nucleotidase (GMP) (EC 3.1.3.5), encoded by Nt5c2.
- H2O + Xanthosine 5'-phosphate => Phosphate + Xanthosine in the cytosol. 5'-nucleotidase (XMP) (EC 3.1.3.5), encoded by Nt5c2.
- Phosphate + Xanthosine <=> Alpha-D-Ribose 1-phosphate + Xanthine in the cytosol. Purine-nucleoside phosphorylase (Xanthosine) (EC 2.4.2.-, 2.4.2.1), encoded by Pnp2.
- Adenosine + Phosphate <=> Adenine + Alpha-D-Ribose 1-phosphate in the cytosol. Purine-nucleoside phosphorylase (Adenosine) (EC 2.4.2.1), encoded by Pnp2.
- P1,P4-Bis(5'-adenosyl) tetraphosphate + H2O => AMP C10H12N5O7P + ATP C10H12N5O13P3 + 2 H+ in the cytosol. Ap4A hydrolase, asymmetrically (EC 3.6.1.17, 3.6.1.61), encoded by (Nudt2) or (Nudt2) or (Nudt2).
- ATP C10H12N5O13P3 + 2 H2O => AMP C10H12N5O7P + 2 H+ + 2 Phosphate in the extracellular space. ATP diphosphohydrolase (EC 3.6.1.5), encoded by (Entpd2) or (Entpd2) or (Entpd1) or (Entpd3) or (Entpd6) or (Entpd5).
- ADP C10H12N5O10P2 + H2O => AMP C10H12N5O7P + H+ + Phosphate in the extracellular space. ATP diphosphohydrolase (EC 3.1.3, 3.1.3.2, 3.6.1.15), encoded by (Entpd2) or (Entpd2) or (Entpd1) or (Entpd3) or (Entpd6) or (Entpd5).
- H2O + Adenosine 3',5'-bisphosphate => AMP C10H12N5O7P + Phosphate in the cytosol. 3',5'-bisphosphate nucleotidase (EC 3.1.3.7, 3.1.3.97), encoded by Bpnt1.
- ATP C10H12N5O13P3 + Cytidine => ADP C10H12N5O10P2 + CMP C9H12N3O8P + H+ in the cytosol. ATP:cytidine 5'-phosphotransferase (EC 2.7.1.213, 2.7.1.48), encoded by (Uck2) or (Uck1).
- ATP C10H12N5O13P3 + CMP C9H12N3O8P <=> ADP C10H12N5O10P2 + CDP C9H12N3O11P2 in the cytosol. Cytidylate kinase (CMP) (EC 2.7.4.14, 2.7.4.25), encoded by Cmpk1.
- CMP C9H12N3O8P + DGTP C10H12N5O13P3 <=> CDP C9H12N3O11P2 + DGDP C10H12N5O10P2 in the cytosol. Cytidylate kinase (CMP,dGTP), encoded by Cmpk1.
- CMP C9H12N3O8P + GTP C10H12N5O14P3 <=> CDP C9H12N3O11P2 + GDP C10H12N5O11P2 in the cytosol. Cytidylate kinase (CMP)(GTP), encoded by (Ak5) or (Ak5).
- CTP C9H12N3O14P3 + DCMP C9H12N3O7P <=> CDP C9H12N3O11P2 + DCDP C9H12N3O10P2 in the cytosol. CYTK5, encoded by Cmpk1.
- CMP C9H12N3O8P + CTP C9H12N3O14P3 <=> 2 CDP C9H12N3O11P2 in the cytosol. CYTK6, encoded by Cmpk1.
- CMP C9H12N3O8P + UTP C9H11N2O15P3 <=> CDP C9H12N3O11P2 + UDP C9H11N2O12P2 in the cytosol. Cytidylate kinase (CMP,UTP), encoded by Cmpk1.
- CMP C9H12N3O8P + DATP C10H12N5O12P3 <=> CDP C9H12N3O11P2 + DADP C10H12N5O9P2 in the cytosol. Cytidylate kinase (CMP,dATP), encoded by Cmpk1.
- CMP C9H12N3O8P + DCTP C9H12N3O13P3 <=> CDP C9H12N3O11P2 + DCDP C9H12N3O10P2 in the cytosol. Cytidylate kinase (CMP,dCTP), encoded by Cmpk1.
- ATP C10H12N5O13P3 + CDP C9H12N3O11P2 <=> ADP C10H12N5O10P2 + CTP C9H12N3O14P3 in the cytosol. Nucleoside-diphosphate kinase (ATP:CDP) (EC 2.7.4.6), encoded by (Nme3) or (Nme7) or (Nme2 and Nme1) or (Nme7) or (Nme6) or (Nme2 and Nme1).
- CTP C9H12N3O14P3 + UMP C9H11N2O9P <=> CDP C9H12N3O11P2 + UDP C9H11N2O12P2 in the cytosol. UMP kinase (CTP), encoded by Cmpk1.
- CDP C9H12N3O11P2 + Reduced thioredoxin => DCDP C9H12N3O10P2 + H2O + Oxidized thioredoxin in the cytosol. Ribonucleoside-diphosphate reductase (CDP) (EC 1.17.4.1), encoded by Rrm1 and Rrm2.
- DCMP C9H12N3O7P + DGTP C10H12N5O13P3 <=> DCDP C9H12N3O10P2 + DGDP C10H12N5O10P2 in the cytosol. Cytidylate kinase (dCMP,dGTP), encoded by Cmpk1.
- DCMP C9H12N3O7P + DCTP C9H12N3O13P3 <=> 2 DCDP C9H12N3O10P2 in the cytosol. Cytidylate kinase (dCMP,dCTP), encoded by Cmpk1.
- DATP C10H12N5O12P3 + DCMP C9H12N3O7P <=> DADP C10H12N5O9P2 + DCDP C9H12N3O10P2 in the cytosol. Cytidylate kinase (dCMP,dATP), encoded by Cmpk1.
- DAMP C10H12N5O6P + DATP C10H12N5O12P3 <=> 2 DADP C10H12N5O9P2 in the cytosol. Adenylate kinase (d form), encoded by (Ak5) or (Ak5).
- ATP C10H12N5O13P3 + DADP C10H12N5O9P2 <=> ADP C10H12N5O10P2 + DATP C10H12N5O12P3 in the cytosol. Nucleoside-diphosphate kinase (ATP:dADP) (EC 2.7.4.6), encoded by (Nme3) or (Nme2 and Nme1) or (Nme6) or (Nme7) or (Nme7) or (Nme2 and Nme1).
- DATP C10H12N5O12P3 + UMP C9H11N2O9P <=> DADP C10H12N5O9P2 + UDP C9H11N2O12P2 in the cytosol. UMP kinase (dATP), encoded by Cmpk1.
- DCMP C9H12N3O7P + UTP C9H11N2O15P3 <=> DCDP C9H12N3O10P2 + UDP C9H11N2O12P2 in the cytosol. Cytidylate kinase (dCMP,UTP), encoded by Cmpk1.
- ATP C10H12N5O13P3 + DCMP C9H12N3O7P <=> ADP C10H12N5O10P2 + DCDP C9H12N3O10P2 in the cytosol. Cytidylate kinase (dCMP) (EC 2.7.4.13, 2.7.4.14, 2.7.4.25), encoded by Cmpk1.
- DCMP C9H12N3O7P + GTP C10H12N5O14P3 <=> DCDP C9H12N3O10P2 + GDP C10H12N5O11P2 in the cytosol. Cytidylate kinase (dCMP)(GTP), encoded by (Ak5) or (Ak5).
- DCDP C9H12N3O10P2 + H2O => DCMP C9H12N3O7P + H+ + Phosphate in the cytosol. Nucleoside-diphosphatase (dCDP) (EC 3.6.1.12, 3.6.1.6), no gene assigned.
- ATP C10H12N5O13P3 + DCDP C9H12N3O10P2 <=> ADP C10H12N5O10P2 + DCTP C9H12N3O13P3 in the cytosol. Nucleoside-diphosphate kinase (ATP:dCDP) (EC 2.7.4.6), encoded by (Nme3) or (Nme2 and Nme1) or (Nme6) or (Nme7) or (Nme7) or (Nme2 and Nme1).
- DCTP C9H12N3O13P3 + UMP C9H11N2O9P <=> DCDP C9H12N3O10P2 + UDP C9H11N2O12P2 in the cytosol. UMP kinase (dCTP), encoded by Cmpk1.
- ATP C10H12N5O13P3 + UDP C9H11N2O12P2 <=> ADP C10H12N5O10P2 + UTP C9H11N2O15P3 in the cytosol. Nucleoside-diphosphate kinase (ATP:UDP) (EC 2.7.4.6), encoded by (Nme3) or (Nme7) or (Nme2 and Nme1) or (Nme6) or (Nme2 and Nme1) or (Nme7).
- ATP C10H12N5O13P3 + Ammonium + UTP C9H11N2O15P3 => ADP C10H12N5O10P2 + CTP C9H12N3O14P3 + 2 H+ + Phosphate in the cytosol. CTP synthase  NH3 (EC 6.3.4.2), encoded by Ctps1.
- UMP C9H11N2O9P + UTP C9H11N2O15P3 <=> 2 UDP C9H11N2O12P2 in the cytosol. UMP kinase (UTP), encoded by Cmpk1.
- Reduced thioredoxin + UDP C9H11N2O12P2 => DUDP C9H11N2O11P2 + H2O + Oxidized thioredoxin in the cytosol. Ribonucleoside-diphosphate reductase (UDP) (EC 1.17.4.1), encoded by Rrm1 and Rrm2.
- DUDP C9H11N2O11P2 + H2O => DUMP C9H11N2O8P + H+ + Phosphate in the cytosol. Nucleoside-diphosphatase (dUDP) (EC 3.6.1.23), encoded by Dtymk.
- DUMP C9H11N2O8P + 5,10-Methylenetetrahydrofolate => 7,8-Dihydrofolate + DTMP C10H13N2O8P in the cytosol. Thymidylate synthase (EC 2.1.1.45), encoded by Tyms.
- ATP C10H12N5O13P3 + DTMP C10H13N2O8P <=> ADP C10H12N5O10P2 + DTDP C10H13N2O11P2 in the cytosol. DTMP kinase (EC 2.7.4.12, 2.7.4.13, 2.7.4.9), encoded by Dtymk.
- ATP C10H12N5O13P3 + DTDP C10H13N2O11P2 <=> ADP C10H12N5O10P2 + DTTP C10H13N2O14P3 in the cytosol. Nucleoside-diphosphate kinase (ATP:dTDP) (EC 2.7.4.6), encoded by (Nme3) or (Nme2 and Nme1) or (Nme6) or (Nme7) or (Nme7) or (Nme2 and Nme1).
- ATP C10H12N5O13P3 + DUDP C9H11N2O11P2 <=> ADP C10H12N5O10P2 + DUTP C9H11N2O14P3 in the cytosol. Nucleoside-diphosphate kinase (ATP:dUDP) (EC 2.7.4.6), encoded by (Nme3) or (Nme2 and Nme1) or (Nme6) or (Nme7) or (Nme7) or (Nme2 and Nme1).
- H+ + NADPH + Oxidized thioredoxin => NADP+ + Reduced thioredoxin in the cytosol. Thioredoxin reductase (NADPH) (EC 1.6.4.5, 1.8.1.9), encoded by (Txnrd1) or (Txnrd1) or (Txnrd1) or (Txnrd1).
- ADP C10H12N5O10P2 + Reduced thioredoxin => DADP C10H12N5O9P2 + H2O + Oxidized thioredoxin in the cytosol. Ribonucleoside-diphosphate reductase (ADP) (EC 1.17.4.1), encoded by Rrm1 and Rrm2.
- GDP C10H12N5O11P2 + Reduced thioredoxin => DGDP C10H12N5O10P2 + H2O + Oxidized thioredoxin in the cytosol. Ribonucleoside-diphosphate reductase (GDP) (EC 1.17.4.1), encoded by Rrm1 and Rrm2.
- ATP C10H12N5O13P3 + DGMP C10H12N5O7P <=> ADP C10H12N5O10P2 + DGDP C10H12N5O10P2 in the cytosol. Deoxyguanylate kinase (dGMP:ATP) (EC 2.7.4.12, 2.7.4.13, 2.7.4.8), encoded by Guk1.
- ATP C10H12N5O13P3 + DGDP C10H12N5O10P2 <=> ADP C10H12N5O10P2 + DGTP C10H12N5O13P3 in the cytosol. Nucleoside-diphosphate kinase (ATP:dGDP) (EC 2.7.4.6), encoded by (Nme3) or (Nme2 and Nme1) or (Nme6) or (Nme7) or (Nme7) or (Nme2 and Nme1).
- DGTP C10H12N5O13P3 + UMP C9H11N2O9P <=> DGDP C10H12N5O10P2 + UDP C9H11N2O12P2 in the cytosol. UMP kinase (dGTP), encoded by Cmpk1.
- ATP C10H12N5O13P3 + UMP C9H11N2O9P <=> ADP C10H12N5O10P2 + UDP C9H11N2O12P2 in the cytosol. UMP kinase (EC 2.7.4.14, 2.7.4.22, 2.7.4.4), encoded by Cmpk1.
- GTP C10H12N5O14P3 + UMP C9H11N2O9P <=> GDP C10H12N5O11P2 + UDP C9H11N2O12P2 in the cytosol. UMP kinase (GTP), encoded by Cmpk1.
- ATP C10H12N5O13P3 + Cytidine => ADP C10H12N5O10P2 + CMP C9H12N3O8P + H+ in the mitochondrion. Cytidine kinase (ATP), mitochondrial (EC 2.7.1.213, 2.7.1.48), no gene assigned.
- ATP C10H12N5O13P3 + CMP C9H12N3O8P <=> ADP C10H12N5O10P2 + CDP C9H12N3O11P2 in the mitochondrion. Cytidylate kinase (CMP),mitochondrial (EC 2.7.4.14, 2.7.4.25), no gene assigned.
- ATP C10H12N5O13P3 + CDP C9H12N3O11P2 <=> ADP C10H12N5O10P2 + CTP C9H12N3O14P3 in the mitochondrion. ATP:CDP phosphotransferase, mitochondria (EC 2.7.4.6), encoded by Nme4.
- Cytidine + H+ + H2O => Ammonium + Uridine in the nucleus. Cytidine deaminase, nuclear (EC 3.5.4.5), encoded by Aicda.
- ATP C10H12N5O13P3 + CMP C9H12N3O8P <=> ADP C10H12N5O10P2 + CDP C9H12N3O11P2 in the nucleus. Cytidylate kinase (CMP),nuclear (EC 2.7.4.14, 2.7.4.25), encoded by Cmpk1.
- CMP C9H12N3O8P + DGTP C10H12N5O13P3 <=> CDP C9H12N3O11P2 + DGDP C10H12N5O10P2 in the nucleus. Cytidylate kinase (CMP,dGTP),nuclear, encoded by Cmpk1.
- CTP C9H12N3O14P3 + DCMP C9H12N3O7P <=> CDP C9H12N3O11P2 + DCDP C9H12N3O10P2 in the nucleus. Cytidylate kinase (dCMP,CTP),nuclear, encoded by Cmpk1.
- CMP C9H12N3O8P + GTP C10H12N5O14P3 <=> CDP C9H12N3O11P2 + GDP C10H12N5O11P2 in the nucleus. Cytidylate kinase (CMP),nuclear, encoded by Cmpk1.
- CMP C9H12N3O8P + CTP C9H12N3O14P3 <=> 2 CDP C9H12N3O11P2 in the nucleus. Cytidylate kinase (CMP,CTP),nuclear, encoded by Cmpk1.
- CMP C9H12N3O8P + UTP C9H11N2O15P3 <=> CDP C9H12N3O11P2 + UDP C9H11N2O12P2 in the nucleus. Cytidylate kinase (CMP,UTP),nuclear, encoded by Cmpk1.
- CMP C9H12N3O8P + DATP C10H12N5O12P3 <=> CDP C9H12N3O11P2 + DADP C10H12N5O9P2 in the nucleus. Cytidylate kinase (CMP,dATP),nuclear, encoded by Cmpk1.
- CMP C9H12N3O8P + DCTP C9H12N3O13P3 <=> CDP C9H12N3O11P2 + DCDP C9H12N3O10P2 in the nucleus. Cytidylate kinase (CMP,dCTP),nuclear, encoded by Cmpk1.
- ATP C10H12N5O13P3 + CDP C9H12N3O11P2 <=> ADP C10H12N5O10P2 + CTP C9H12N3O14P3 in the nucleus. Nucleoside-diphosphate kinase (ATP:CDP),nuclear (EC 2.7.4.6), encoded by (Nme2 and Nme1) or (Nme1 and Nme2).
- CTP C9H12N3O14P3 + UMP C9H11N2O9P <=> CDP C9H12N3O11P2 + UDP C9H11N2O12P2 in the nucleus. UMP kinase (CTP),nuclear, encoded by Cmpk1.
- DCMP C9H12N3O7P + UTP C9H11N2O15P3 <=> DCDP C9H12N3O10P2 + UDP C9H11N2O12P2 in the nucleus. Cytidylate kinase (dCMP,CTP),nuclear, encoded by Cmpk1.
- DCMP C9H12N3O7P + DGTP C10H12N5O13P3 <=> DCDP C9H12N3O10P2 + DGDP C10H12N5O10P2 in the nucleus. Cytidylate kinase (dCMP,dGTP),nuclear, encoded by Cmpk1.
- DCMP C9H12N3O7P + DCTP C9H12N3O13P3 <=> 2 DCDP C9H12N3O10P2 in the nucleus. Cytidylate kinase (dCMP,dCTP),nuclear, encoded by Cmpk1.
- DATP C10H12N5O12P3 + DCMP C9H12N3O7P <=> DADP C10H12N5O9P2 + DCDP C9H12N3O10P2 in the nucleus. Cytidylate kinase (dCMP,dATP),nuclear, encoded by Cmpk1.
- ATP C10H12N5O13P3 + DADP C10H12N5O9P2 <=> ADP C10H12N5O10P2 + DATP C10H12N5O12P3 in the nucleus. Nucleoside-diphosphate kinase (ATP:dADP), nuclear (EC 2.7.4.6), encoded by (Nme2 and Nme1) or (Nme1 and Nme2).
- DATP C10H12N5O12P3 + UMP C9H11N2O9P <=> DADP C10H12N5O9P2 + UDP C9H11N2O12P2 in the nucleus. UMP kinase (dATP),nuclear, encoded by Cmpk1.
- Deoxycytidine + UTP C9H11N2O15P3 <=> DCMP C9H12N3O7P + H+ + UDP C9H11N2O12P2 in the nucleus. Deoxycytidine kinase, nuclear (UTP) (EC 2.7.1.74), encoded by Dck.
- ATP C10H12N5O13P3 + DCMP C9H12N3O7P <=> ADP C10H12N5O10P2 + DCDP C9H12N3O10P2 in the nucleus. Cytidylate kinase (dCMP),nuclear (EC 2.7.4.13, 2.7.4.14, 2.7.4.25), encoded by Cmpk1.
- DCMP C9H12N3O7P + GTP C10H12N5O14P3 <=> DCDP C9H12N3O10P2 + GDP C10H12N5O11P2 in the nucleus. Cytidylate kinase (dCMP,GTP),nuclear, encoded by Cmpk1.
- ATP C10H12N5O13P3 + DCDP C9H12N3O10P2 <=> ADP C10H12N5O10P2 + DCTP C9H12N3O13P3 in the nucleus. Nucleoside-diphosphate kinase (ATP:dCDP), nuclear (EC 2.7.4.6), encoded by (Nme2 and Nme1) or (Nme1 and Nme2).
- DCTP C9H12N3O13P3 + UMP C9H11N2O9P <=> DCDP C9H12N3O10P2 + UDP C9H11N2O12P2 in the nucleus. UMP kinase (dCTP),nuclear, encoded by Cmpk1.
- ATP C10H12N5O13P3 + UDP C9H11N2O12P2 <=> ADP C10H12N5O10P2 + UTP C9H11N2O15P3 in the nucleus. Nucleoside-diphosphate kinase (ATP:UDP), nuclear (EC 2.7.4.6), encoded by (Nme2 and Nme1) or (Nme1 and Nme2).
- UMP C9H11N2O9P + UTP C9H11N2O15P3 <=> 2 UDP C9H11N2O12P2 in the nucleus. UMP kinase (UTP),nuclear, encoded by Cmpk1.
- GTP C10H12N5O14P3 + UMP C9H11N2O9P <=> GDP C10H12N5O11P2 + UDP C9H11N2O12P2 in the nucleus. UMP kinase (GTP),nuclear, encoded by Cmpk1.
- DGTP C10H12N5O13P3 + UMP C9H11N2O9P <=> DGDP C10H12N5O10P2 + UDP C9H11N2O12P2 in the nucleus. UMP kinase (dGTP),nuclear, encoded by Cmpk1.
- ATP C10H12N5O13P3 + DGDP C10H12N5O10P2 <=> ADP C10H12N5O10P2 + DGTP C10H12N5O13P3 in the nucleus. Nucleoside-diphosphate kinase (ATP:dGDP), nuclear (EC 2.7.4.6), encoded by (Nme2 and Nme1) or (Nme1 and Nme2).
- ATP C10H12N5O13P3 + UMP C9H11N2O9P <=> ADP C10H12N5O10P2 + UDP C9H11N2O12P2 in the nucleus. UMP kinase  nuclear (EC 2.7.4.14, 2.7.4.22, 2.7.4.4), encoded by Cmpk1.
- ATP C10H12N5O13P3 + Deoxycytidine <=> ADP C10H12N5O10P2 + DCMP C9H12N3O7P + H+ in the nucleus. Deoxycytidine kinase, nuclear (ATP) (EC 2.7.1.145, 2.7.1.213, 2.7.1.74), encoded by Dck.
- dad-2(e) + H+ + H2O => Deoxyinosine + Ammonium in the extracellular space. Deoxyadenosine deaminase, extracellular (EC 3.5.4.4), encoded by Ada.
- ATP C10H12N5O13P3 + Deoxycytidine <=> ADP C10H12N5O10P2 + DCMP C9H12N3O7P + H+ in the mitochondrion. Deoxycytidine kinase, mitochondrial (ATP) (EC 2.7.1.145, 2.7.1.213, 2.7.1.74), no gene assigned.
- Deoxycytidine + H+ + H2O => Deoxyuridine + Ammonium in the nucleus. Deoxycytidine deaminase, nuclear (EC 3.5.4.5), encoded by Aicda.
- ATP C10H12N5O13P3 + Deoxyguanosine => ADP C10H12N5O10P2 + DGMP C10H12N5O7P + H+ in the mitochondrion. Deoxyguanosine kinase (EC 2.7.1.113, 2.7.1.145, 2.7.1.74), encoded by (Dguok) or (Dguok) or (Dguok) or (Dguok) or (Dguok).
- DATP C10H12N5O12P3 + DGMP C10H12N5O7P <=> DADP C10H12N5O9P2 + DGDP C10H12N5O10P2 in the mitochondrion. Deoxyguanylate kinase (dGMP:dATP) (mitochondrial), no gene assigned.
- ATP C10H12N5O13P3 + DADP C10H12N5O9P2 <=> ADP C10H12N5O10P2 + DATP C10H12N5O12P3 in the mitochondrion. Nucleoside-diphosphate kinase, mitochondria (EC 2.7.4.6), encoded by Nme4.
- ATP C10H12N5O13P3 + DGDP C10H12N5O10P2 <=> ADP C10H12N5O10P2 + DGTP C10H12N5O13P3 in the mitochondrion. Nucleoside-diphosphate kinase (ATP:dGDP), mitochondrial (EC 2.7.4.6), encoded by Nme4.
- ATP C10H12N5O13P3 + Deoxyuridine => ADP C10H12N5O10P2 + DUMP C9H11N2O8P + H+ in the cytosol. Deoxyuridine kinase (ATP:Deoxyuridine) (EC 2.7.1.145, 2.7.1.21), encoded by (Gm6091) or (Tk2).
- Deoxyuridine + Phosphate <=> 2-Deoxy-D-ribose 1-phosphate + Uracil in the cytosol. Deoxyuridine phosphorylase (EC 2.4.2.1, 2.4.2.2, 2.4.2.3), encoded by (Pnp2) or (Upp2).
- ATP C10H12N5O13P3 + Guanosine => ADP C10H12N5O10P2 + GMP C10H12N5O8P + H+ in the mitochondrion. Guanosine kinase (mitochondrial) (EC 2.7.1.73), no gene assigned.
- ATP C10H12N5O13P3 + GMP C10H12N5O8P <=> ADP C10H12N5O10P2 + GDP C10H12N5O11P2 in the mitochondrion. Guanylate kinase (GMP:ATP), mitochondrial (EC 2.7.4.8), no gene assigned.
- GTP C10H12N5O14P3 => 3',5'-Cyclic GMP + Diphosphate in the cytosol. Guanylate cyclase (EC 4.6.1.1, 4.6.1.2), encoded by (Gucy1a2 and Gucy1b1) or (Npr2) or (Gucy1a1 and 2974) or (Gucy2f) or (Npr2) or (Gucy2c) or (Npr1) or (Gucy1a2 and 2974) or (Gucy2e) or (Gucy1a1 and Gucy1b1).
- 3',5'-Cyclic GMP + H2O => GMP C10H12N5O8P + H+ in the cytosol. 3',5'-cyclic-nucleotide phosphodiesterase (EC 3.1.4.17, 3.1.4.35), encoded by (Pde3a) or (Pde6c) or or (Pde5a) or or (Pde1a) or or (Pde11a) or (Pde5a) or (Pde10a) or or (Pde6a and Pde6b and Pde6h) or (Pde3b) or or or (Pde1c) or (Pde1a) or (Pde2a) or or (Pde1b) or (Pde5a) or or or or or or or or (Pde3b) or or or (Pde6a and Pde6c and Pde6d and Pde6b and Pde6g) or.
- ATP C10H12N5O13P3 + Inosine => ADP C10H12N5O10P2 + H+ + IMP C10H11N4O8P in the mitochondrion. Insosine kinase, mitochondrial (EC 2.7.1.73), no gene assigned.
- H2O + IDP C10H11N4O11P2 => H+ + IMP C10H11N4O8P + Phosphate in the extracellular space. Nucleoside-diphosphatase (IDP), extracellular (EC 3.6.1.5, 3.6.1.6, 3.6.1.64), encoded by Cant1.
- GDP C10H12N5O11P2 + H2O => GMP C10H12N5O8P + H+ + Phosphate in the extracellular space. Nucleoside-diphosphatase (GDP), extracellular (EC 3.6.1.42, 3.6.1.5, 3.6.1.6), encoded by Cant1.
- GMP C10H12N5O8P + H2O => Guanosine + Phosphate in the extracellular space. 5'-nucleotidase (GMP), extracellular (EC 3.1.3.5), encoded by Nt5e.
- H2O + UDP C9H11N2O12P2 => H+ + Phosphate + UMP C9H11N2O9P in the endoplasmic reticulum. Nucleoside-diphosphatase (UDP), endoplasmic reticulum (EC 3.1.3.2, 3.6.1.5, 3.6.1.6), no gene assigned.
- H2O + UDP C9H11N2O12P2 => H+ + Phosphate + UMP C9H11N2O9P in the Golgi apparatus. Nucleoside-diphosphatase (UDP), Golgi apparatus (EC 3.1.3.2, 3.6.1.5, 3.6.1.6), encoded by Entpd4.
- H2O + UTP C9H11N2O15P3 => H+ + Phosphate + UDP C9H11N2O12P2 in the extracellular space. Nucleoside-diphosphatase (UTP), extracellular (EC 3.1.3.2, 3.6.1.15, 3.6.1.39), encoded by Cant1.
- H2O + UDP C9H11N2O12P2 => H+ + Phosphate + UMP C9H11N2O9P in the extracellular space. Nucleoside-diphosphatase (UDP), extracellular (EC 3.1.3.2, 3.6.1.5, 3.6.1.6), encoded by Cant1.
- H2O + UMP C9H11N2O9P => Phosphate + Uridine in the extracellular space. 5'-nucleotidase (UMP), extracellular (EC 3.1.3.5), encoded by Nt5e.
- ATP C10H12N5O13P3 + GDP C10H12N5O11P2 <=> ADP C10H12N5O10P2 + GTP C10H12N5O14P3 in the cytosol. Nucleoside-diphosphate kinase (ATP:GDP) (EC 2.7.4.6), encoded by (Nme3) or (Nme6) or (Nme2 and Nme1) or (Nme7) or (Nme2 and Nme1) or (Nme7).
- ATP C10H12N5O13P3 + DIDP; 2'-deoxyinosine-5'-diphosphate(3-) <=> ADP C10H12N5O10P2 + DITP(4-) in the cytosol. Nucleoside-diphosphate kinase (ATP dIDP) (EC 2.7.4.6), encoded by (Nme3) or (Nme2 and Nme1) or (Nme6) or (Nme7) or (Nme7) or (Nme2 and Nme1).
- DITP(4-) + H2O => DIMP C10H12N4O7P + H+ + Diphosphate in the cytosol. Nucleoside triphosphate pyrophosphorylase (ditp) (EC 3.6.1.-, 3.6.1.66), encoded by (Itpa) or (Itpa).
- DIMP C10H12N4O7P + H2O => Deoxyinosine + Phosphate in the cytosol. 5'-nucleotidase (dIMP), encoded by Nt5c.
- ATP C10H12N5O13P3 + DIDP; 2'-deoxyinosine-5'-diphosphate(3-) <=> ADP C10H12N5O10P2 + DITP(4-) in the mitochondrion. Nucleoside-diphosphate kinase (ATP:dIDP), mitochondrial (EC 2.7.4.6), encoded by Nme4.
- ATP C10H12N5O13P3 + DIDP; 2'-deoxyinosine-5'-diphosphate(3-) <=> ADP C10H12N5O10P2 + DITP(4-) in the nucleus. Nucleoside-diphosphate kinase (ATP:dIDP), nuclear (EC 2.7.4.6), encoded by (Nme2 and Nme1) or (Nme1 and Nme2).
- ATP C10H12N5O13P3 + GDP C10H12N5O11P2 <=> ADP C10H12N5O10P2 + GTP C10H12N5O14P3 in the mitochondrion. Nucleoside-diphosphate kinase (ATP:GDP), mitochondrial (EC 2.7.4.6), encoded by Nme4.
- ATP C10H12N5O13P3 + GDP C10H12N5O11P2 <=> ADP C10H12N5O10P2 + GTP C10H12N5O14P3 in the nucleus. Nucleoside-diphosphate kinase (ATP:GDP), nuclear (EC 2.7.4.6), encoded by (Nme2 and Nme1) or (Nme1 and Nme2).
- ATP C10H12N5O13P3 + DTDP C10H13N2O11P2 <=> ADP C10H12N5O10P2 + DTTP C10H13N2O14P3 in the mitochondrion. ATP:dTDP phosphotransferase, mitochondria (EC 2.7.4.6), encoded by Nme4.
- ATP C10H12N5O13P3 + DTDP C10H13N2O11P2 <=> ADP C10H12N5O10P2 + DTTP C10H13N2O14P3 in the nucleus. Nucleoside-diphosphate kinase (ATP:dTDP), nuclear (EC 2.7.4.6), encoded by (Nme2 and Nme1) or (Nme1 and Nme2).
- ATP C10H12N5O13P3 + DUDP C9H11N2O11P2 <=> ADP C10H12N5O10P2 + DUTP C9H11N2O14P3 in the nucleus. Nucleoside-diphosphate kinase (ATP:dUDP), nuclear (EC 2.7.4.6), encoded by (Nme2 and Nme1) or (Nme1 and Nme2).
- DUTP C9H11N2O14P3 + H2O => DUMP C9H11N2O8P + H+ + Diphosphate in the nucleus. DUTP diphosphatase, nuclear (EC 3.6.1.-, 3.6.1.23, 3.6.1.9), encoded by Dut.
- ATP C10H12N5O13P3 + DCDP C9H12N3O10P2 <=> ADP C10H12N5O10P2 + DCTP C9H12N3O13P3 in the mitochondrion. ATP:dCDP phosphotransferase, mitochondria (EC 2.7.4.6), encoded by Nme4.
- ATP C10H12N5O13P3 + IDP C10H11N4O11P2 <=> ADP C10H12N5O10P2 + ITP C10H11N4O14P3 in the cytosol. Nucleoside diphosphate kinase  ATPIDP (EC 2.7.4.6), encoded by (Nme3) or (Nme2 and Nme1) or (Nme6) or (Nme7) or (Nme7) or (Nme2 and Nme1).
- H2O + ITP C10H11N4O14P3 => H+ + IMP C10H11N4O8P + Diphosphate in the cytosol. Nucleoside triphosphate pyrophosphorylase (itp) (EC 3.6.1.-, 3.6.1.8, 3.6.1.9), encoded by (Itpa) or (Itpa).
- ATP C10H12N5O13P3 + IDP C10H11N4O11P2 <=> ADP C10H12N5O10P2 + ITP C10H11N4O14P3 in the mitochondrion. ATP:IDP phosphotransferase, mitochondria (EC 2.7.4.6), encoded by Nme4.
- ATP C10H12N5O13P3 + IDP C10H11N4O11P2 <=> ADP C10H12N5O10P2 + ITP C10H11N4O14P3 in the nucleus. Nucleoside-diphosphate kinase (ATP:IDP), nuclear (EC 2.7.4.6), encoded by (Nme2 and Nme1) or (Nme1 and Nme2).
- H2O + UMP C9H11N2O9P => Phosphate + Uridine in the mitochondrion. 5'-nucleotidase (UMP), mitochondrial (EC 3.1.3.5), encoded by Nt5m.
- CMP C9H12N3O8P + H2O => Cytidine + Phosphate in the extracellular space. 5'-nucleotidase (CMP), extracellular (EC 3.1.3.5, 3.1.3.91), encoded by Nt5e.
- AMP C10H12N5O7P + H2O => Adenosine + Phosphate in the extracellular space. 5'-nucleotidase (AMP), extracellular (EC 3.1.3.5), encoded by Nt5e.
- Adenosine + H+ + H2O => Inosine + Ammonium in the extracellular space. Adenosine deaminase, extracellular (EC 3.5.4.4), encoded by Ada.
- DGMP C10H12N5O7P + H2O => Deoxyguanosine + Phosphate in the cytosol. 5'-nucleotidase (dGMP) (EC 3.1.3.5, 3.1.3.89), encoded by (Nt5c2) or (Nt5c).
- GTP C10H12N5O14P3 + H2O => GDP C10H12N5O11P2 + H+ + Phosphate in the extracellular space. Nucleoside-triphosphatase (GTP) (EC 3.6.1.15, 3.6.1.5, 3.6.5.1), encoded by Cant1.
- H2O + XTP => H+ + Diphosphate + Xanthosine 5'-phosphate in the cytosol. Nucleoside triphosphate pyrophosphorylase (xtp) (EC 3.6.1.-, 3.6.1.66), encoded by (Itpa) or (Itpa).
- CAMP C10H11N5O6P + H2O => AMP C10H12N5O7P + H+ in the Golgi apparatus. 3',5'-cyclic-nucleotide phosphodiesterase,Golgi (EC 3.1.4.17, 3.1.4.53), encoded by Pde10a.
- 3',5'-Cyclic GMP + H2O => GMP C10H12N5O8P + H+ in the Golgi apparatus. 3',5'-cyclic-nucleotide phosphodiesterase, Golgi (EC 3.1.4.17, 3.1.4.35), encoded by Pde10a.
- ATP C10H12N5O13P3 + H+ + Sulfate => Adenosine 5'-phosphosulfate + Diphosphate in the cytosol. Sulfate adenylyltransferase (EC 2.7.7.4), encoded by (Papss2) or (Papss1).
- Adenosine 5'-phosphosulfate + ATP C10H12N5O13P3 => ADP C10H12N5O10P2 + H+ + 3'-Phosphoadenylyl sulfate in the cytosol. Adenylyl-sulfate kinase (EC 2.7.1.25), encoded by (Papss2) or (Papss1).
- H2O + 3'-Phosphoadenylyl sulfate => Adenosine 5'-phosphosulfate + Phosphate in the cytosol. 3'-Phospho-5'-adenylyl sulfate 3'-phosphohydrolase (EC 3.1.3.7), encoded by Bpnt1.
- ATP C10H12N5O13P3 + Thymidine C10H14N2O5 => ADP C10H12N5O10P2 + DTMP C10H13N2O8P + H+ in the cytosol. Thymidine kinase (ATP:thymidine) (EC 2.7.1.145, 2.7.1.21), encoded by (Tk2) or (Gm6091).
- H+ + NADPH + Oxidized thioredoxin => NADP+ + Reduced thioredoxin in the mitochondrion. Thioredoxin reductase  NADPH (EC 1.6.4.5, 1.8.1.9), encoded by (Txnrd3) or (Txnrd2) or (Txnrd2) or (Txnrd2).
- ATP C10H12N5O13P3 + UMP C9H11N2O9P <=> ADP C10H12N5O10P2 + UDP C9H11N2O12P2 in the mitochondrion. UMP kinase (mitochondrial, ATP) (EC 2.7.4.14, 2.7.4.22, 2.7.4.4), no gene assigned.
- ATP C10H12N5O13P3 + UDP C9H11N2O12P2 <=> ADP C10H12N5O10P2 + UTP C9H11N2O15P3 in the mitochondrion. ATP:UDP phosphotransferase, mitochondria (EC 2.7.4.6), encoded by Nme4.
- dad-2(c) + H+ + H2O => Deoxyinosine + Ammonium in the cytosol. Deoxyadenosine deaminase (EC 3.5.4.4), encoded by Ada.
- ATP C10H12N5O13P3 + dad-2(c) => ADP C10H12N5O10P2 + DAMP C10H12N5O6P + H+ in the cytosol. Deoxyadenosine kinase (EC 2.7.1.145, 2.7.1.74, 2.7.1.76), no gene assigned.
- DAMP C10H12N5O6P + H2O => dad-2(c) + Phosphate in the cytosol. 5'-nucleotidase (dAMP) (EC 3.1.3.5, 3.1.3.89), encoded by Nt5c2.
- ATP C10H12N5O13P3 + Deoxyuridine => ADP C10H12N5O10P2 + DUMP C9H11N2O8P + H+ in the mitochondrion. Deoxyuridine kinase (ATP:Deoxyuridine), mitochondrial (EC 2.7.1.145, 2.7.1.21), encoded by Tk2.
- DUMP C9H11N2O8P + H2O => Deoxyuridine + Phosphate in the mitochondrion. 5'-nucleotidase (dUMP),mitochondrial (EC 3.1.3.5, 3.1.3.89), encoded by Nt5m.
- ATP C10H12N5O13P3 + DUMP C9H11N2O8P <=> ADP C10H12N5O10P2 + DUDP C9H11N2O11P2 in the mitochondrion. Uridylate kinase (dUMP), mitochondrial (EC 2.7.4.13, 2.7.4.4, 2.7.4.9), no gene assigned.
- ATP C10H12N5O13P3 + DUDP C9H11N2O11P2 <=> ADP C10H12N5O10P2 + DUTP C9H11N2O14P3 in the mitochondrion. ATP:dUDP phosphotransferase, mitochondria (EC 2.7.4.6), encoded by Nme4.
- DUTP C9H11N2O14P3 + H2O => DUMP C9H11N2O8P + H+ + Diphosphate in the mitochondrion. DUTP diphosphatase (EC 3.6.1.-, 3.6.1.23, 3.6.1.9), encoded by Dut.
- DTMP C10H13N2O8P + H2O => Phosphate + Thymidine C10H14N2O5 in the mitochondrion. 5'-nucleotidase (dTMP), mitochondrial (EC 3.1.3.35, 3.1.3.5, 3.1.3.89), encoded by Nt5m.
- ATP C10H12N5O13P3 + Thymidine C10H14N2O5 => ADP C10H12N5O10P2 + DTMP C10H13N2O8P + H+ in the mitochondrion. Thymidine kinase (ATP:thymidine) (EC 2.7.1.145, 2.7.1.21), encoded by Tk2.